Pathway: Glycolysis / Gluconeogenesis - Methanobacterium formicicum DSM1535
KEGG pathway mfi00010
Organism: Methanobacterium formicicum DSM1535 (Prokaryotes > Archaea > Methanobacteriota > Methanobacterium)
Projected from a reference pathway through KEGG orthologs, so not all of it need apply to this organism.
Only part of this genome's gene assignments is listed here.
Class: Metabolism > Carbohydrate metabolism

[Gluconeogenesis, oxaloacetate => fructose-6P (module M00003, partly present)]
1) Oxaloacetate => Phosphoenolpyruvate. Reaction R00431 or R00726 or R00341.
2) Phosphoenolpyruvate <=> 2-Phospho-D-glycerate. 2-Phospho-D-glycerate <=> Phosphoenolpyruvate + H2O (R00658, EC 4.2.1.11). Catalysed by enolase 1/2/3: eno (DSM1535_0294).
3) 2-Phospho-D-glycerate <=> 3-Phospho-D-glycerate (R01518, EC 5.4.2.12). Catalysed by 2,3-bisphosphoglycerate-independent phosphoglycerate mutase: apgM1 (DSM1535_0038), apgM (DSM1535_2075).
4) 3-Phospho-D-glycerate <=> 3-Phospho-D-glyceroyl phosphate. ATP + 3-Phospho-D-glycerate <=> ADP + 3-Phospho-D-glyceroyl phosphate (R01512, EC 2.7.2.3). Catalysed by phosphoglycerate kinase: pgk (DSM1535_1606).
5) 3-Phospho-D-glyceroyl phosphate <=> D-Glyceraldehyde 3-phosphate. D-Glyceraldehyde 3-phosphate + Orthophosphate + NAD+ <=> 3-Phospho-D-glyceroyl phosphate + NADH + H+ (R01061, EC 1.2.1.59). Catalysed by glyceraldehyde-3-phosphate dehydrogenase (NAD(P)+) (phosphorylating): gap (DSM1535_0130). Alternatively: D-Glyceraldehyde 3-phosphate + Orthophosphate + NADP+ <=> 3-Phospho-D-glyceroyl phosphate + NADPH + H+ (R01063, EC 1.2.1.59). Catalysed by glyceraldehyde-3-phosphate dehydrogenase (NAD(P)+) (phosphorylating): gap.
6) D-Glyceraldehyde 3-phosphate <=> Glycerone phosphate (R01015, EC 5.3.1.1). Catalysed by triosephosphate isomerase (TIM): tpiA (DSM1535_1605).
7) Glycerone phosphate + D-Glyceraldehyde 3-phosphate <=> D-Fructose 1,6-bisphosphate. D-Fructose 1,6-bisphosphate <=> Glycerone phosphate + D-Glyceraldehyde 3-phosphate (R01068, EC 4.1.2.13). Catalysed by fructose 1,6-bisphosphate aldolase/phosphatase: DSM1535_0611; fructose-bisphosphate aldolase / 2-amino-3,7-dideoxy-D-threo-hept-6-ulosonate synthase: DSM1535_1956.
8) D-Fructose 1,6-bisphosphate => D-Fructose 6-phosphate. D-Fructose 1,6-bisphosphate + H2O <=> D-Fructose 6-phosphate + Orthophosphate (R00762, EC 3.1.3.11). Catalysed by fructose 1,6-bisphosphate aldolase/phosphatase: DSM1535_0611.

[Further reactions]
  Pyruvate <=> Acetyl-CoA. 2 Reduced ferredoxin + Acetyl-CoA + CO2 + 2 H+ <=> 2 Oxidized ferredoxin + Pyruvate + CoA (R01196, EC 1.2.7.1, 1.2.7.11). Catalysed by pyruvate ferredoxin oxidoreductase alpha subunit: porA (DSM1535_0732); pyruvate ferredoxin oxidoreductase beta subunit: porB (DSM1535_0733); pyruvate ferredoxin oxidoreductase delta subunit: DSM1535_0731; pyruvate ferredoxin oxidoreductase gamma subunit: porC (DSM1535_0730); 2-oxoglutarate/2-oxoacid ferredoxin oxidoreductase subunit alpha: DSM1535_1558, korA (DSM1535_1597); 2-oxoglutarate/2-oxoacid ferredoxin oxidoreductase subunit beta: DSM1535_1559, korB (DSM1535_1598).
  Enzyme N6-(dihydrolipoyl)lysine <=> Enzyme N6-(lipoyl)lysine. Enzyme N6-(dihydrolipoyl)lysine + NAD+ <=> Enzyme N6-(lipoyl)lysine + NADH + H+ (R07618, EC 1.8.1.4). Catalysed by dihydrolipoyl dehydrogenase: DSM1535_0195.
  Pyruvate <=> Phosphoenolpyruvate. ATP + Pyruvate + H2O <=> AMP + Phosphoenolpyruvate + Orthophosphate (R00199, EC 2.7.9.2). Catalysed by pyruvate, water dikinase: ppsA1 (DSM1535_0869), ppsA3 (DSM1535_2214).
  Acetyl-CoA => Acetate. ATP + Acetate + CoA <=> ADP + Acetyl-CoA + Orthophosphate (R00229, EC 6.2.1.13). Catalysed by acetate---CoA ligase (ADP-forming): DSM1535_0359.
  Acetate => Acetyl-CoA. ATP + Acetate + CoA <=> AMP + Diphosphate + Acetyl-CoA (R00235, EC 6.2.1.1). Catalysed by acetyl-CoA synthetase: acsA1 (DSM1535_0651), acsA3 (DSM1535_1328), Acsm5 (DSM1535_1554), acsA5 (DSM1535_1939).
  D-Glucose 1-phosphate <=> alpha-D-Glucose 6-phosphate (R00959, EC 5.4.2.2). Catalysed by phosphomannomutase / phosphoglucomutase: glmM3 (DSM1535_1549).

[Modules complete in this genome]
  Pyruvate oxidation, pyruvate => acetyl-CoA (M00307)
